Path2Models BMID000000141948: Alanine, aspartate and glutamate metabolism
Organism: Methylovorus sp. (strain SIP3-4)
22 reactions and 32 genes.
The model assigns no subsystems; reactions are grouped by the KEGG pathway of their KEGG reaction, so a group may be only a fragment of its pathway. Arrows are two-way because the pipeline did not curate directions.

reaction | equation | compartment | EC | gene rule | PMID
MNXR55597_i: 5-phosphoribosylamine:diphosphate phospho-alpha-D-ribosyltransferase (glutamate-amidating) | H2O + L-glutamine zwitterion + 5-phosphoribosyl diphosphate <-> diphosphate(3-) + 5-phosphonato-D-ribosylaminium(1-) + L-glutamate | intracellular | 2.4.2.14 | Msip34_1540 or MetaCyc_GHXQ_1580_MONOMER | -
MNXR33037_i: hydrogen-carbonate:L-glutamine amido-ligase (ADP-forming, carbamate-phosphorylating) | H2O + 2 ATP + L-glutamine zwitterion + bicarbonate <-> 2 H(+) + carbamoyl phosphate(2-) + 2 ADP + L-glutamate + phosphate | intracellular | 6.3.5.5 | Msip34_1878 or Msip34_1879 or MetaCyc_GHXQ_1921_MONOMER or MetaCyc_GHXQ_1922_MONOMER | -
MNXR856_i: carbamoyl-phosphate:L-aspartate carbamoyltransferase | H(+) + N-carbamoyl-L-aspartate(2-) + phosphate <-> carbamoyl phosphate(2-) + L-aspartate(1-) | intracellular | 2.1.3.2 | Msip34_0627 or MetaCyc_GHXQ_641_MONOMER | -
MNXR54990_i: IMP:L-aspartate ligase (GDP-forming) | H(+) + IMP(2-) + L-aspartate(1-) + GTP <-> 2 H(+) + GDP(2-) + N(6)-(1,2-dicarboxylatoethyl)-AMP(4-) + phosphate | intracellular | 6.3.4.4 | Msip34_1686 or MetaCyc_GHXQ_1728_MONOMER | -
MNXR514_i: N6-(1,2-dicarboxyethyl)AMP AMP-lyase (fumarate-forming) | AMP + fumarate(2-) <-> N(6)-(1,2-dicarboxylatoethyl)-AMP(4-) | intracellular | 4.3.2.2 | Msip34_0992 or MetaCyc_GHXQ_1017_MONOMER | -
MNXR863_i: L-Aspartic acid:oxygen oxidoreductase (deaminating) | H2O + dioxygen + L-aspartate(1-) <-> NH4(+) + hydrogen peroxide + oxaloacetate | intracellular | 1.4.3.15, 1.4.3.16, 1.4.3.2 | Msip34_1788 | -
MNXR32767_i: L-Glutamate:ammonia ligase (ADP-forming) | H(+) + L-glutamine zwitterion + ADP + phosphate <-> NH4(+) + ATP + L-glutamate | intracellular | 6.3.1.2 | Msip34_0949 or Msip34_2424 or Msip34_2492 or MetaCyc_GHXQ_974_MONOMER or MetaCyc_GHXQ_2476_MONOMER or MetaCyc_GHXQ_2547_MONOMER | -
MNXR32641_i: L-Aspartate:2-oxoglutarate aminotransferase | oxaloacetate + L-glutamate <-> 2-oxoglutarate + L-aspartate(1-) | intracellular | 2.6.1.1 | Msip34_1261 or Msip34_0874 or MetaCyc_GHXQ_1295_MONOMER | -
MNXR32635_i: L-Alanine:2-oxoglutarate aminotransferase | pyruvate + L-glutamate <-> 2-oxoglutarate + L-alanine zwitterion | intracellular | 2.6.1.2 | Msip34_0874 or Msip34_1261 | -
MNXR31609_i: L-Glutamate:NADP+ oxidoreductase (transaminating) | H(+) + 2-oxoglutarate + L-glutamine zwitterion + NADPH <-> NADP(+) + 2 L-glutamate | intracellular | 1.4.1.13 | Msip34_2803 or Msip34_2804 or Msip34_1261 | -
MNXR31608_i: L-glutamate:NAD+ oxidoreductase (transaminating) | H(+) + NADH(2-) + 2-oxoglutarate + L-glutamine zwitterion <-> NAD(+) + 2 L-glutamate | intracellular | 1.4.1.14 | Msip34_2803 or Msip34_2804 or Msip34_1261 | -
MNXR37162_i: L-glutamine:D-fructose-6-phosphate isomerase (deaminating) | L-glutamine zwitterion + beta-D-fructofuranose 6-phosphate(2-) <-> 2-ammonio-2-deoxy-D-glucopyranose 6-phosphate(1-) + L-glutamate | intracellular | 2.6.1.16 | Msip34_2812 or MetaCyc_GHXQ_2868_MONOMER | -
MNXR32746_i: L-Glutamine amidohydrolase | H2O + L-glutamine zwitterion <-> NH4(+) + L-glutamate | intracellular | 1.4.1.13, 1.4.7.1, 3.5.1.2, 3.5.1.38, 4.3.3.6, 6.3.5.4, 6.3.5.5 | Msip34_0949 or Msip34_2424 or Msip34_2492 or MetaCyc_GHXQ_1921_MONOMER or MetaCyc_GHXQ_1922_MONOMER or MetaCyc_GHXQ_2473_MONOMER or MetaCyc_GHXQ_2859_MONOMER | -
MNXR32818_i: L-glutamate:NAD+ oxidoreductase (deaminating) | H2O + NAD(+) + L-glutamate <-> H(+) + NADH(2-) + NH4(+) + 2-oxoglutarate | intracellular | 1.4.1.2, 1.4.1.3, 1.4.1.4 | Msip34_1261 or Msip34_2803 or Msip34_2804 | -
MNXR33333_i: L-Glutamate:NADP+ oxidoreductase (deaminating) | H2O + NADP(+) + L-glutamate <-> H(+) + NH4(+) + 2-oxoglutarate + NADPH | intracellular | 1.4.1.13, 1.4.1.2, 1.4.1.3, 1.4.1.4 | Msip34_1261 or Msip34_2803 or Msip34_2804 or MetaCyc_GHXQ_2859_MONOMER | -
MNXR621_i: L-Alanine:NAD+ oxidoreductase (deaminating) | H2O + L-alanine zwitterion + NAD(+) <-> H(+) + NADH(2-) + NH4(+) + pyruvate | intracellular | 1.4.1.1 | Msip34_0874 | -
MNXR6370_i: Carbon-dioxide:ammonia ligase (ADP-forming,carbamate-phosphorylating) | 3 H(+) + carbamoyl phosphate(2-) + 2 ADP + phosphate <-> CO(2) + NH4(+) + H2O + 2 ATP | intracellular | 6.3.4.16 | MetaCyc_GHXQ_1921_MONOMER or MetaCyc_GHXQ_1922_MONOMER | -
MNXR574_i: L-Alanine:glyoxylate aminotransferase | pyruvate + glycine <-> L-alanine zwitterion + glyoxylate | intracellular | 2.6.1.44 | Msip34_0874 | -
MNXR14595_i: L-alanine:oxaloacetate aminotransferase | pyruvate + L-aspartate(1-) <-> L-alanine zwitterion + oxaloacetate | intracellular | 2.6.1.12 | Msip34_0874 | -
MNXR33036_i: L-aspartate:L-glutamine amido-ligase (AMP-forming) | H2O + ATP + L-glutamine zwitterion + L-aspartate(1-) <-> H(+) + diphosphate(3-) + AMP + L-asparagine zwitterion + L-glutamate | intracellular | 6.3.5.4 | Msip34_2803 or Msip34_2804 | -
MNXR783_i: L-Citrulline:L-aspartate ligase (AMP-forming) | H(+) + diphosphate(3-) + AMP + (N(omega)-L-arginino)succinate(1-) <-> L-citrulline zwitterion + ATP + L-aspartate(1-) | intracellular | 6.3.4.5 | Msip34_1558 or MetaCyc_GHXQ_1598_MONOMER | -
MNXR782_i: 2-(Nomega-L-arginino)succinate arginine-lyase (fumarate-forming) | L-argininium(1+) + fumarate(2-) <-> (N(omega)-L-arginino)succinate(1-) | intracellular | 4.3.2.1 | Msip34_0037 or MetaCyc_GHXQ_37_MONOMER | -

Genes: Msip34_1540, MetaCyc_GHXQ_1580_MONOMER, Msip34_0992, MetaCyc_GHXQ_1017_MONOMER, Msip34_1686, MetaCyc_GHXQ_1728_MONOMER, Msip34_1878, Msip34_1879, MetaCyc_GHXQ_1921_MONOMER, MetaCyc_GHXQ_1922_MONOMER, Msip34_0627, MetaCyc_GHXQ_641_MONOMER, Msip34_1788, Msip34_1261, Msip34_0874, MetaCyc_GHXQ_1295_MONOMER, Msip34_1558, MetaCyc_GHXQ_1598_MONOMER, Msip34_0037, MetaCyc_GHXQ_37_MONOMER, Msip34_2803, Msip34_2804, Msip34_0949, Msip34_2424, Msip34_2492, MetaCyc_GHXQ_974_MONOMER, MetaCyc_GHXQ_2476_MONOMER, MetaCyc_GHXQ_2547_MONOMER, Msip34_2812, MetaCyc_GHXQ_2868_MONOMER, MetaCyc_GHXQ_2473_MONOMER, MetaCyc_GHXQ_2859_MONOMER